One subsystem of Model Exported from COBRA Toolbox (emilpaulitz/PCM), a genome-scale metabolic model of an organism or community that the file does not name: 12 reactions and 6 genes.

- H2O, water + Glutamine + 2.94335 prot_G00615 => Glutamate + Ammonia in the chloroplast. L-glutamine amidohydrolase (EC 1.4.7.1, 2.6.1.85, 6.3.4.2, 6.3.5.5), encoded by ATws_4_2G27940. Rhea 15889, 15890; KEGG R00256; MetaNetX MNXR100030.
- Glutamate + L-glutamic + 0.447296 prot_standard => alpha-Ketoglutarate, 2-Oxoglutarate + L-Ornithine + H+, proton in the chloroplast. L-ornithine:2-oxo-acid aminotransferase (reversible) (EC 2.6.1.13), no gene assigned. Rhea 25160, 25161; KEGG R00667; MetaNetX MNXR102220. Evidence and GPR from Uniprot or BRENDA
- alpha-Ketoglutarate, 2-Oxoglutarate + L-Ornithine + H+, proton + 0.447296 prot_standard => Glutamate + L-glutamic in the chloroplast. L-ornithine:2-oxo-acid aminotransferase (EC 2.6.1.13), no gene assigned. Rhea 25160, 25161; KEGG R00667; MetaNetX MNXR102220. Evidence and GPR from Uniprot or BRENDA
- L-glutamic => H2O, water + H+, proton + (S)-1-pyrroline-5-carboxylate in the chloroplast. (spontaneous), no gene assigned. Rhea 28234, 28235; KEGG R03314; MetaNetX MNXR153703.
- H2O, water + Glutamine + 5.08203 prot_G00581 => Glutamate + Ammonia in the chloroplast. L-glutamine amidohydrolase (EC 1.4.7.1, 2.6.1.85, 6.3.4.2, 6.3.5.5), encoded by ATws_4_2G39800. Rhea 15889, 15890; KEGG R00256; MetaNetX MNXR100030.
- H2O, water + Glutamine + 5.05549 prot_G01234 => Glutamate + Ammonia in the chloroplast. L-glutamine amidohydrolase (EC 1.4.7.1, 2.6.1.85, 6.3.4.2, 6.3.5.5), encoded by ATws_4_5G13010. Rhea 15889, 15890; KEGG R00256; MetaNetX MNXR100030.
- H2O, water + Glutamine + 6.9261 prot_G01415 => Glutamate + Ammonia in the chloroplast. L-glutamine amidohydrolase (EC 1.4.7.1, 2.6.1.85, 6.3.4.2, 6.3.5.5), encoded by ATws_4_5G52030. Rhea 15889, 15890; KEGG R00256; MetaNetX MNXR100030.
- H2O, water + L-Arginine + 0.00931979 prot_Q9ZPF5 => L-Ornithine + Urea in the chloroplast. L-arginine amidinohydrolase (EC 3.5.3.1), encoded by At4g08870. Rhea 20569, 20570; KEGG R00551; MetaNetX MNXR95945. Imported from aragem model, gpr from Uniprot
- L-Ornithine + Urea + 0.00931979 prot_Q9ZPF5 => H2O, water + L-Arginine in the chloroplast. L-arginine amidinohydrolase (reversible) (EC 3.5.3.1), encoded by At4g08870. Rhea 20569, 20570; KEGG R00551; MetaNetX MNXR95945. Imported from aragem model, gpr from Uniprot
- H2O, water + H+, proton + (S)-1-pyrroline-5-carboxylate => L-glutamic in the chloroplast. (spontaneous) (reversible), no gene assigned. Rhea 28234, 28235; KEGG R03314; MetaNetX MNXR153703.
- L-Ornithine + Carbamoyl phosphate + 0.0126741 prot_G00352 => Orthophosphate + L-Citrulline in the chloroplast. Carbamoyl-phosphate:L-ornithine carbamoyltransferase (EC 2.1.3.3), encoded by ATws_4_1G68000. Rhea 19513, 19514; KEGG R01398; MetaNetX MNXR102137.
- Orthophosphate + L-Citrulline + 0.105617 prot_G00352 => L-Ornithine + Carbamoyl phosphate in the chloroplast. Carbamoyl-phosphate:L-ornithine carbamoyltransferase (reversible) (EC 2.1.3.3), encoded by ATws_4_1G68000. Rhea 19513, 19514; KEGG R01398; MetaNetX MNXR102137.

Subsystem: MetaCyc:L-citrulline biosynthesis